AGORA2 Yersinia enterocolitica subsp palearctica 647 5307: Glycine, serine, alanine, and threonine metabolism
Organism: Yersinia enterocolitica subsp palearctica 647 5307
23 reactions and 39 genes.

1. aspartate kinase, irreversible
   L-aspartate + ATP -> 4-Phospho-L-aspartate + ADP  (cytosol)
   Genes: 940288.3.1654.peg or 940288.3.4144.peg or 940288.3.54.peg

2. aspartate-semialdehyde dehydrogenase, EC 1.2.1.11
   L-Aspartate 4-semialdehyde + NADP+ + phosphate <-> 4-Phospho-L-aspartate + H+ + NADPH  (cytosol)
   Genes: 940288.3.2026_2.peg or 940288.3.449_2.peg

3. choline dehydrogenase, EC 1.1.1.-, 1.1.1.1
   Choline + NAD+ -> betaine aldehyde + H+ + NADH  (cytosol)
   Genes: WP_005159767.1 or YEPA_RS11335

4. homoserine dehydrogenase (NADH), EC 1.1.1.3
   L-homoserine + NAD+ <-> L-Aspartate 4-semialdehyde + H+ + NADH  (cytosol)
   Genes: 940288.3.1654_1.peg or 940288.3.54_1.peg

5. homoserine dehydrogenase (NADPH), EC 1.1.1.3
   L-homoserine + NADP+ <-> L-Aspartate 4-semialdehyde + H+ + NADPH  (cytosol)
   Genes: 940288.3.1654.peg or 940288.3.54.peg

6. homoserine kinase, EC 2.7.1.39
   ATP + L-homoserine -> ADP + H+ + O-phosphonato-L-homoserine(2-)  (cytosol)
   Genes: 940288.3.1655_6.peg

7. Threonine Synthase, EC 4.2.3.1
   H2O + O-phosphonato-L-homoserine(2-) -> phosphate + L-threonine  (cytosol)
   Genes: 940288.3.1656.peg

8. Threonine aldolase
   L-threonine -> Acetaldehyde + Glycine  (cytosol)
   Genes: 940288.3.653.peg

9. glycine-cleavage complex, EC 1.4.4.2
   Glycine + H+ + Lipoylprotein -> S-Aminomethyldihydrolipoylprotein + CO2  (cytosol)
   Genes: YEPA_RS09615

10. glycine cleavage complex, EC 2.1.2.10
   S-Aminomethyldihydrolipoylprotein + 5,6,7,8-Tetrahydrofolate -> Dihydrolipolprotein + 5,10-Methylenetetrahydrofolate + Ammonium  (cytosol)
   Genes: (YEPA_RS09605 and YEPA_RS09610) or (YEPA_RS02430 or WP_005162140.1)

11. glycine-cleavage complex, EC 1.8.1.4
   Dihydrolipolprotein + NAD+ -> H+ + Lipoylprotein + NADH  (cytosol)
   Genes: YEPA_RS00820 or (YEPA_RS09615 and YEPA_RS09610) or (YEPA_RS09610 and unknown genes or WP_005158525.1

12. glycine C-acetyltransferase irreversible
   Acetyl-CoA + Glycine -> L-2-amino-3-oxobutanoic acid + CoA  (cytosol)
   Genes: 940288.3.121_4.peg

13. L-threonine dehydrogenase, EC 1.1.1.103
   NAD+ + L-threonine -> L-2-amino-3-oxobutanoic acid + H+ + NADH  (cytosol)
   Genes: 940288.3.120.peg

14. L-Threonine Deaminase, EC 4.3.1.19
   L-threonine -> 2-Oxobutanoate + Ammonium  (cytosol)
   Genes: 940288.3.1390_2.peg or 940288.3.2229_2.peg or 940288.3.282_3.peg or 940288.3.4022_2.peg

15. O-carbamoyl-L-serine ammonia-lyase (decarboxylating; pyruvate-forming)
   H2O + H+ + O-Carbamoyl-L-serine <-> CO2 + 2 Ammonium + Pyruvate  (cytosol)
   Genes: WP_038891145.1

16. serine-pyruvate aminotransferase, EC 2.6.1.51
   Pyruvate + L-serine <-> L-alanine + 3-hydroxypyruvate  (cytosol)
   Genes: YEPA_RS17345 and YEPA_RS17345

17. glycerate dehydrogenase, EC 1.1.1.29
   H+ + 3-hydroxypyruvate + NADH <-> D-glycerate + NAD+  (cytosol)
   Genes: (YEPA_RS05605 or YEPA_RS10605) or (YEPA_RS10605 or YEPA_RS05605) or (YEPA_RS10605 or YEPA_RS05605)

18. Glycerate dehydrogenase (NADP), EC 1.1.1.79, 1.1.1.81
   H+ + 3-hydroxypyruvate + NADPH <-> D-glycerate + NADP+  (cytosol)
   Genes: (YEPA_RS05605 or YEPA_RS10605) or (YEPA_RS10605 or YEPA_RS05605)

19. 3-Phospho-D-glycerateNAD+ 2-oxidoreductase, EC 1.1.1.95
   3-Phospho-D-glycerate + NAD+ <-> 3-phosphonatooxypyruvate(3-) + H+ + NADH  (cytosol)
   Genes: 940288.3.2782.peg or 940288.3.3657.peg or 940288.3.507.peg

20. Phosphoserine Transaminase, EC 2.6.1.52
   3-phosphonatooxypyruvate(3-) + L-glutamate -> 2-Oxoglutarate + O-Phospho-L-serine  (cytosol)
   Genes: 940288.3.683_2.peg

21. Phosphoserine Phosphatase (L-Serine), EC 3.1.3.3
   H2O + O-Phospho-L-serine -> phosphate + L-serine  (cytosol)
   Genes: 940288.3.1067_6.peg or 940288.3.1633_4.peg or 940288.3.618_4.peg

22. L-Serine hydro-lyase (adding homocysteine)
   Hydrogen sulfide + L-serine -> L-cysteine + H2O  (cytosol)
   Genes: YEPA_RS04060 or WP_005161729.1

23. glycine hydroxymethyltransferase
   L-serine + 5,6,7,8-Tetrahydrofolate -> Glycine + H2O + 5,10-Methylenetetrahydrofolate  (cytosol)
   Genes: 940288.3.1086.peg

Genes: 940288.3.2026_2.peg, 940288.3.449_2.peg, 940288.3.1654.peg, 940288.3.4144.peg, 940288.3.54.peg, WP_005159767.1, YEPA_RS11335, YEPA_RS04060, WP_005161729.1, YEPA_RS09615, YEPA_RS09605, YEPA_RS09610, YEPA_RS02430, WP_005162140.1, YEPA_RS00820, WP_005158525.1, 940288.3.1086.peg, 940288.3.121_4.peg, YEPA_RS05605, YEPA_RS10605, 940288.3.1654_1.peg, 940288.3.54_1.peg, 940288.3.1655_6.peg, WP_038891145.1, 940288.3.2782.peg, 940288.3.3657.peg, 940288.3.507.peg, 940288.3.683_2.peg, 940288.3.1067_6.peg, 940288.3.1633_4.peg, 940288.3.618_4.peg, YEPA_RS17345, 940288.3.653.peg, 940288.3.120.peg, 940288.3.1390_2.peg, 940288.3.2229_2.peg, 940288.3.282_3.peg, 940288.3.4022_2.peg, 940288.3.1656.peg